Citrobacter_portucalensis_Metacyc (JunGeng/Microbiota-D3): L-arginine biosynthesis I (via L-ornithine)
Organism: Citrobacter portucalensis
4 reactions and 5 genes.

1. carbamoyl phosphate synthase;carbamoyl-phosphate synthetase;carbamoyl phosphate synthetase;glutamine-dependent carbamoyl-phosphate synthase;carbamoyl-phosphate synthase (glutamine-hydrolysing) (CARBPSYN-RXN), EC 6.3.5.5
   2 ATP + L-glutamine + hydrogencarbonate + H2O → 2 ADP + carbamoyl phosphate + L-glutamate + 2 H+ + phosphate  (system)
   Genes: carB or WP_003829709.1

2. L-ornithine carbamoyltransferase;ornithine carbamoyltransferase, catabolic (ORNCARBAMTRANSFER-RXN), EC 2.1.3.3
   carbamoyl phosphate + L-ornithine ⇌ L-citrulline + H+ + phosphate  (system)
   Genes: WP_079934455.1

3. arginosuccinate synthetase;argininosuccinate synthase (ARGSUCCINSYN-RXN), EC 6.3.4.5
   ATP + L-aspartate + L-citrulline → AMP + L-arginino-succinate + diphosphate + H+  (system)
   Genes: WP_079934952.1

4. argininosuccinate lyase;argininosuccinase (ARGSUCCINLYA-RXN), EC 4.3.2.1
   L-arginino-succinate ⇌ L-arginine + fumarate  (system)
   Genes: argH

Genes: WP_079934952.1, argH, carB, WP_003829709.1, WP_079934455.1